Arginine biosynthesis - Escherichia coli O145:H28 RM13516 (EHEC)
KEGG pathway ecoh00220
Organism: Escherichia coli O145:H28 RM13516 (EHEC) (Prokaryotes > Bacteria > Enterobacteria > Escherichia)
Derived from the reference map by orthology, which does not show that the pathway is active here.
Class: Metabolism > Amino acid metabolism

[Ornithine biosynthesis, glutamate => ornithine (module M00028, complete in this genome)]
1. L-Glutamate => N-Acetyl-L-glutamate. Acetyl-CoA + L-Glutamate <=> CoA + N-Acetyl-L-glutamate (R00259, EC 2.3.1.1). Catalysed by amino-acid N-acetyltransferase: argA (ECRM13516_3545).
2. N-Acetyl-L-glutamate => N-Acetyl-L-glutamate 5-phosphate. ATP + N-Acetyl-L-glutamate <=> ADP + N-Acetyl-L-glutamate 5-phosphate (R02649, EC 2.7.2.8). Catalysed by acetylglutamate kinase: argB (ECRM13516_4813).
3. N-Acetyl-L-glutamate 5-phosphate => N-Acetyl-L-glutamate 5-semialdehyde. N-Acetyl-L-glutamate 5-semialdehyde + Orthophosphate + NADP+ <=> N-Acetyl-L-glutamate 5-phosphate + NADPH + H+ (R03443, EC 1.2.1.38). Catalysed by N-acetyl-gamma-glutamyl-phosphate reductase: argC (ECRM13516_4812).
4. N-Acetyl-L-glutamate 5-semialdehyde => N-Acetylornithine. N-Acetylornithine + 2-Oxoglutarate <=> N-Acetyl-L-glutamate 5-semialdehyde + L-Glutamate (R02283, EC 2.6.1.11). Catalysed by acetylornithine/N-succinyldiaminopimelate aminotransferase: argD_2 (ECRM13516_4103).
5. N-Acetylornithine => L-Ornithine. N-Acetylornithine + H2O <=> Acetate + L-Ornithine (R00669, EC 3.5.1.16). Catalysed by acetylornithine deacetylase: argE (ECRM13516_4811).

[Arginine biosynthesis, ornithine => arginine (module M00844, complete in this genome)]
1. Carbamoyl phosphate + L-Ornithine => L-Citrulline. Carbamoyl phosphate + L-Ornithine <=> Orthophosphate + L-Citrulline (R01398, EC 2.1.3.3). Catalysed by ornithine carbamoyltransferase: argI (ECRM13516_5094).
2. L-Citrulline + L-Aspartate => N-(L-Arginino)succinate. ATP + L-Citrulline + L-Aspartate <=> AMP + Diphosphate + N-(L-Arginino)succinate (R01954, EC 6.3.4.5). Catalysed by argininosuccinate synthase: argG (ECRM13516_3935).
3. N-(L-Arginino)succinate => L-Arginine + Fumarate. N-(L-Arginino)succinate <=> Fumarate + L-Arginine (R01086, EC 4.3.2.1). Catalysed by argininosuccinate lyase: argH (ECRM13516_4814).

[Ornithine-ammonia cycle (module M00978, partly present)]
1. Ammonia => L-Glutamine. ATP + L-Glutamate + Ammonia <=> ADP + Orthophosphate + L-Glutamine (R00253, EC 6.3.1.2). Catalysed by glutamine synthetase: glnA (ECRM13516_4723).
2. L-Glutamine => Carbamoyl phosphate. 2 ATP + L-Glutamine + HCO3- + H2O <=> 2 ADP + Orthophosphate + L-Glutamate + Carbamoyl phosphate (R00575, EC 6.3.5.5). Catalysed by carbamoyl-phosphate synthase large subunit: carB (ECRM13516_0032); carbamoyl-phosphate synthase small subunit: carA (ECRM13516_0031).
3. Carbamoyl phosphate => L-Citrulline. Reaction R01398 (argI), as in step 1 of module M00844.
4. L-Citrulline => N-(L-Arginino)succinate. Reaction R01954 (argG), as in step 2 of module M00844.
5. N-(L-Arginino)succinate => L-Arginine. Reaction R01086 (argH), as in step 3 of module M00844.
6. L-Arginine => CO2 + Ammonia. Reaction R13308. No gene is listed for this step.

[Further reactions]
- N-Acetyl-L-citrulline => L-Citrulline. N-Acetyl-L-citrulline + H2O <=> Acetate + L-Citrulline (R09107, EC 3.5.1.16). Catalysed by acetylornithine deacetylase: argE.
- Ammonia <=> Carbamoyl phosphate. ATP + Ammonia + HCO3- <=> ADP + Carbamoyl phosphate + H2O (R00150, EC 2.7.2.2). Catalysed by carbamate kinase: yqeA (ECRM13516_3593), yahI (ECRM13516_0300), arcC (ECRM13516_0509).
- L-Glutamate <=> Ammonia. L-Glutamate + NADP+ + H2O <=> 2-Oxoglutarate + Ammonia + NADPH + H+ (R00248, EC 1.4.1.4). Catalysed by glutamate dehydrogenase (NADP+): gdhA (ECRM13516_2164).
- L-Glutamine => Ammonia. L-Glutamine + H2O <=> L-Glutamate + Ammonia (R00256, EC 3.5.1.2, 6.3.5.5). Catalysed by glutaminase: yneH (ECRM13516_1890), ybaS (ECRM13516_0469); carbamoyl-phosphate synthase large subunit: carB; carbamoyl-phosphate synthase small subunit: carA.
- Urea => Ammonia + HCO3-. Urea + 2 H2O <=> HCO3- + 2 Ammonia (R13420, EC 3.5.1.5). Catalysed by urease subunit alpha: ureC (ECRM13516_1182); urease subunit beta: ureB (ECRM13516_1181); urease subunit gamma: ureA (ECRM13516_1180).
- 2-Oxoglutarate => L-Glutamate. L-Alanine + 2-Oxoglutarate <=> Pyruvate + L-Glutamate (R00258, EC 2.6.1.2). Catalysed by alanine-synthesizing transaminase: ECRM13516_2990.
- 2-Oxoglutarate => L-Glutamate. L-Aspartate + 2-Oxoglutarate <=> Oxaloacetate + L-Glutamate (R00355, EC 2.6.1.1). Catalysed by aspartate aminotransferase: aspC (ECRM13516_0968).

[Compounds on the reference map, across all species]
CO2; Ammonia; L-Glutamate; 2-Oxoglutarate; L-Aspartate; L-Arginine; L-Glutamine; L-Ornithine; Urea; Fumarate; Carbamoyl phosphate; L-Citrulline; N-Acetylornithine; N-Acetyl-L-glutamate; Urea-1-carboxylate; N-Acetyl-L-glutamate 5-semialdehyde; N-(L-Arginino)succinate; N-Acetyl-L-glutamate 5-phosphate; N-Acetyl-L-citrulline; LysW-L-glutamate; LysW-L-glutamyl 5-phosphate; LysW-L-glutamate 5-semialdehyde; LysW-L-ornithine

[Modules complete in this genome]
- Ornithine biosynthesis, glutamate => ornithine (M00028)
- Arginine biosynthesis, ornithine => arginine (M00844)

[Related pathways]
- Citrate cycle (TCA cycle); Pyrimidine metabolism; Alanine, aspartate and glutamate metabolism; Arginine and proline metabolism; D-Amino acid metabolism; Nitrogen metabolism
